1134687.230 (emmamglass/ProbioticsAndWomensHealth): Drug metabolism - other enzymes
Organism: Klebsiella michiganensis
14 reactions and 17 genes.
The model file names no subsystems; reactions are grouped by the subsystem or pathway that their identifiers have in BiGG, VMH, KEGG or MetaCyc, so a group may be only a fragment of its pathway.
Gene identifiers with a prefix, such as kox:KOX_11140, appear to be sequence matches in KEGG and can belong to other species.

1. 6-Methylthiopurine 5'-Monophosphate Ribonucleotide:Diphosphate Phospho-D-Ribosyltransferase (rxn11766_c), EC 2.4.2.8
   6-Methylmercaptopurine + PRPP ⇌ 6-Methylthioinosine-5'-monophosphate + PPi + H+  (cytosol)
   Genes: kox:KOX_11140 or paeu:BN889_05176

2. 6-Thioinosine 5'-Monophosphate:Diphosphate Phospho-D-Ribosyltransferase (rxn11765_c), EC 2.4.2.8
   Mercaptopurine + PRPP ⇌ 6-Thioinosine 5'-monophosphate + PPi + H+  (cytosol)
   Genes: kox:KOX_11140 or paeu:BN889_05176

3. 6-thioinosine 5'-monophosphate:NAD+ oxidoreductase (rxn11768_c), EC 1.1.1.205
   H2O + NAD + 6-Thioinosine 5'-monophosphate ⇌ 6-Thioxanthine 5'-monophosphate + NADH + H+  (cytosol)
   Genes: kpu:KP1_4087 or cbla:CBLAS_0458

4. 6-Thioxanthine 5'-Monophosphate:L-Glutamine Amido-Ligase (Amp-Forming) (rxn11772_c), EC 6.3.5.2
   6-Thioxanthine 5'-monophosphate + H2O + ATP + L-Glutamine ⇌ 6-Thioguanosine monophosphate + PPi + AMP + L-Glutamate + 3 H+  (cytosol)
   Genes: koc:AB185_15215 or kox:KOX_27215 or koc:AB185_22505

5. 6-Thioguanosine Monophosphate:Diphosphate Phospho-D-Ribosyltransferase (rxn11773_c), EC 2.4.2.8
   Thioguanine + PRPP ⇌ PPi + H+ + 6-Thioguanosine monophosphate  (cytosol)
   Genes: kox:KOX_11140 or paeu:BN889_05176

6. 5'-deoxy-5-fluorouridine:phosphate deoxy-alpha-D-ribosyltransferase (rxn11750_c), EC 2.4.2.4
   5-FU + 5-Deoxyribose-1-phosphate → Doxifluridine + Phosphate  (cytosol)
   Genes: kox:KOX_10310

7. 5'-deoxy-5-fluorocytidine aminohydrolase (rxn11749_c), EC 3.5.4.5
   5'-Deoxy-5-fluorocytidine + H2O + H+ ⇌ Doxifluridine + NH3  (cytosol)
   Genes: dau:Daud_2046 or koc:AB185_16270

8. 5-fluorodeoxyuridine:phosphate deoxy-alpha-D-ribosyltransferase (rxn11758_c), EC 2.4.2.4
   deoxyribose-1-phosphate + 5-FU → Floxuridine + Phosphate  (cytosol)
   Genes: kox:KOX_10310

9. ATP:5-fluorodeoxyuridine 5'-phosphotransferase (rxn11761_c), EC 2.7.1.21
   Floxuridine + ATP ⇌ 5-Fluorodeoxyuridine monophosphate + ADP + H+  (cytosol)
   Genes: koc:AB185_18840

10. 5,6-dihydro-5-fluorouracil amidohydrolase (rxn11755_c), EC 3.5.2.2
   5-Fluorodihydrouracil + H2O ⇌ 2-Fluoro-3-ureidopropionic acid + H+  (cytosol)
   Genes: kox:KOX_23270

11. 5-fluorouridine:phosphate alpha-D-ribosyltransferase (rxn11757_c), EC 2.4.2.3
   Ribose 1-phosphate + 5-FU → 5-Fluorouridine + Phosphate  (cytosol)
   Genes: koc:AB185_06280 or kox:KOX_07765

12. ATP:5-fluorouridine 5'-phosphotransferase (rxn11760_c), EC 2.7.1.48
   5-Fluorouridine + ATP ⇌ 5-Fluorouridine monophosphate + ADP + H+  (cytosol)
   Genes: kox:KOX_25245 or djj:COP05_03410

13. acetyl-CoA:acetylhydrazine N-acetyltransferase (rxn11778_c), EC 2.3.1.5
   Acetylhydrazine + Acetyl-CoA → Diacetylhydrazine + CoA  (cytosol)
   Genes: mthd:A3224_07940

14. acetyl-CoA: isoniazid N-acetyltransferase (rxn11776_c), EC 2.3.1.5
   Isoniazid + Acetyl-CoA → N-Acetylisoniazid + CoA  (cytosol)
   Genes: mthd:A3224_07940

Genes: koc:AB185_18840, koc:AB185_15215, kox:KOX_27215, koc:AB185_22505, kox:KOX_11140, paeu:BN889_05176, kox:KOX_25245, djj:COP05_03410, kox:KOX_10310, kpu:KP1_4087, cbla:CBLAS_0458, kox:KOX_23270, koc:AB185_06280, kox:KOX_07765, dau:Daud_2046, koc:AB185_16270, mthd:A3224_07940